Mergem of draft translated to metanetx (mergem v1.1.0) (natJimenez/eukaryo_methods): heterolactic fermentation
Organism: an organism or community that the file does not name
14 reactions and 131 genes.
The model file names no subsystems; reactions are grouped by the subsystem or pathway that their identifiers have in BiGG, VMH, KEGG or MetaCyc, so a group may be only a fragment of its pathway.

1. enolase (MNXR97932)
   2-phospho-D-glycerate <-> phosphoenolpyruvate + H2O  (cytosol)
   Genes: gp_EGW__ONE____THREE____SIX____THREE____THREE______FOUR____SIX______ONE__ or gp_EGV__NINE____EIGHT____FIVE____FOUR____EIGHT______FOUR____SIX______ONE__ or gp_EGW__ONE____THREE____SIX____THREE____TWO______FOUR____SIX______ONE__ or gp_EGW__ZERO____FIVE____ZERO____FIVE____SIX______FOUR____SIX______ONE__ or gp_EGV__NINE____SIX____SEVEN____ONE____ZERO______FOUR____SIX______ONE__ or gp_EGW__ZERO____ONE____EIGHT____SEVEN____THREE______FOUR____SIX______ONE__ or gp_EGW__ZERO____ONE____SEVEN____ONE____ZERO______FOUR____SIX______ONE__ or gp_EGV__NINE____TWO____NINE____SIX____NINE______FOUR____SIX______ONE__ or gp_EGV__NINE____NINE____FIVE____FIVE____ONE______FOUR____SIX______ONE__ or gp_EGV__NINE____EIGHT____ONE____FIVE____FOUR______FOUR____SIX______ONE__ or gp_EGW__ZERO____SEVEN____NINE____NINE____SIX______FOUR____SIX______ONE__ or gp_EGW__ONE____FIVE____ZERO____SIX____FIVE______FOUR____SIX______ONE__ or gp_EGV__NINE____THREE____ZERO____TWO____THREE______FOUR____SIX______ONE__ or gp_EGW__ONE____THREE____SIX____THREE____FOUR______FOUR____SIX______ONE__ or gp_EGV__NINE____TWO____ZERO____TWO____THREE______FOUR____SIX______ONE__ or gp_EGV__NINE____NINE____FIVE____FIVE____ZERO______FOUR____SIX______ONE__ or gp_EGV__NINE____SIX____FOUR____FOUR____NINE______FOUR____SIX______ONE__ or gp_EGV__NINE____THREE____NINE____FOUR____THREE______FOUR____SIX______ONE__

2. pyruvate kinase (MNXR103371)
   H+ + phosphoenolpyruvate + ADP -> pyruvate + ATP  (cytosol)
   Genes: gp_EGW__ZERO____NINE____EIGHT____ONE____FOUR______FOUR____SIX______ONE__ or gp_EGV__NINE____FOUR____SIX____NINE____EIGHT______FOUR____SIX______ONE__ or gp_EGV__NINE____ONE____NINE____THREE____EIGHT______FOUR____SIX______ONE__ or gp_EGW__ZERO____FOUR____FIVE____TWO____FIVE______FOUR____SIX______ONE__ or gp_EGV__NINE____EIGHT____ZERO____SEVEN____SEVEN______FOUR____SIX______ONE__ or gp_EGW__ZERO____FOUR____SEVEN____THREE____TWO______FOUR____SIX______ONE__ or gp_EGW__ONE____FIVE____ONE____TWO____FIVE______FOUR____SIX______ONE__

3. D-lactate dehydrogenase (MNXR101037)
   pyruvate + NADH + H+ -> (R)-lactate + NAD+  (cytosol)
   Genes: gp_EGW__ONE____TWO____NINE____EIGHT____SEVEN______FOUR____SIX______ONE__

4. L-lactate dehydrogenase (MNXR101040)
   (S)-lactate + NAD+ <-> pyruvate + NADH + H+  (cytosol)
   Genes: gp_EGW__ZERO____ZERO____THREE____EIGHT____THREE______FOUR____SIX______ONE__ or gp_EGW__ZERO____THREE____TWO____ONE____FOUR______FOUR____SIX______ONE__ or gp_EGV__NINE____FOUR____TWO____THREE____NINE______FOUR____SIX______ONE__ or gp_EGW__ZERO____THREE____SEVEN____SIX____ONE______FOUR____SIX______ONE__ or gp_EGW__ZERO____ZERO____FIVE____SIX____SEVEN______FOUR____SIX______ONE__ or gp_EGW__ZERO____ZERO____THREE____EIGHT____TWO______FOUR____SIX______ONE__ or gp_EGV__NINE____ONE____EIGHT____ONE____FOUR______FOUR____SIX______ONE__ or gp_EGW__ZERO____TWO____NINE____FOUR____FOUR______FOUR____SIX______ONE__ or gp_EGW__ZERO____SIX____ZERO____ZERO____FIVE______FOUR____SIX______ONE__ or gp_EGW__ZERO____SIX____ZERO____ZERO____FOUR______FOUR____SIX______ONE__

5. ethanol dehydrogenase (MNXR95725~)
   ethanol + NAD+ <-> acetaldehyde + NADH + H+  (cytosol)
   Genes: gp_EGW__ONE____TWO____FOUR____THREE____NINE______FOUR____SIX______ONE__ or gp_EGV__NINE____ONE____NINE____FOUR____NINE______FOUR____SIX______ONE__ or gp_EGW__ONE____FOUR____FOUR____ONE____THREE______FOUR____SIX______ONE__ or gp_EGW__ONE____FIVE____ONE____ONE____ONE______FOUR____SIX______ONE__ or gp_EGW__ONE____FIVE____ONE____ONE____SEVEN______FOUR____SIX______ONE__ or gp_EGW__ZERO____FOUR____ONE____NINE____SEVEN______FOUR____SIX______ONE__ or gp_EGW__ZERO____THREE____TWO____EIGHT____NINE______FOUR____SIX______ONE__ or gp_EGV__NINE____FIVE____SIX____FOUR____ONE______FOUR____SIX______ONE__ or gp_EGW__ZERO____THREE____TWO____EIGHT____EIGHT______FOUR____SIX______ONE__

6. fructokinase (MNXR99652)
   β-D-fructofuranose + ATP -> H+ + β-D-fructofuranose 6-phosphate + ADP  (cytosol)
   Genes: gp_EGV__NINE____SIX____THREE____FOUR____ZERO______FOUR____SIX______ONE__ or gp_EGV__NINE____SIX____FOUR____EIGHT____NINE______FOUR____SIX______ONE__ or gp_EGW__ZERO____EIGHT____SIX____TWO____SIX______FOUR____SIX______ONE__ or gp_EGW__ZERO____TWO____FOUR____TWO____ZERO______FOUR____SIX______ONE__ or gp_EGV__NINE____THREE____SEVEN____EIGHT____THREE______FOUR____SIX______ONE__ or gp_EGV__NINE____THREE____SEVEN____EIGHT____FOUR______FOUR____SIX______ONE__ or gp_EGV__NINE____FIVE____EIGHT____SIX____TWO______FOUR____SIX______ONE__

7. glyceraldehyde-3-phosphate dehydrogenase (MNXR100040~)
   D-glyceraldehyde 3-phosphate + phosphate + NAD+ <-> H+ + 3-phospho-D-glyceroyl-phosphate + NADH  (cytosol)
   Genes: gp_EGW__ONE____THREE____EIGHT____ZERO____FOUR______FOUR____SIX______ONE__ or gp_EGW__ONE____THREE____THREE____FIVE____FIVE______FOUR____SIX______ONE__ or gp_EGV__NINE____ONE____EIGHT____NINE____SIX______FOUR____SIX______ONE__ or gp_EGV__NINE____THREE____FIVE____TWO____SIX______FOUR____SIX______ONE__ or gp_EGV__NINE____EIGHT____TWO____ONE____SEVEN______FOUR____SIX______ONE__ or gp_EGV__NINE____THREE____FIVE____TWO____SEVEN______FOUR____SIX______ONE__ or gp_EGW__ZERO____EIGHT____EIGHT____FOUR____FIVE______FOUR____SIX______ONE__ or gp_EGV__NINE____NINE____SIX____THREE____EIGHT______FOUR____SIX______ONE__ or gp_EGV__NINE____THREE____SIX____FOUR____THREE______FOUR____SIX______ONE__ or gp_EGW__ZERO____SEVEN____SEVEN____TWO____ONE______FOUR____SIX______ONE__ or gp_EGV__NINE____ONE____SEVEN____ZERO____ONE______FOUR____SIX______ONE__ or gp_EGV__NINE____SIX____ZERO____SEVEN____THREE______FOUR____SIX______ONE__ or gp_EGW__ZERO____ZERO____SEVEN____TWO____ZERO______FOUR____SIX______ONE__ or gp_EGV__NINE____SIX____NINE____NINE____FIVE______FOUR____SIX______ONE__ or gp_EGW__ONE____ZERO____ZERO____EIGHT____SEVEN______FOUR____SIX______ONE__ or gp_EGV__NINE____SEVEN____FIVE____SEVEN____ZERO______FOUR____SIX______ONE__ or gp_EGW__ZERO____SEVEN____SEVEN____THREE____SEVEN______FOUR____SIX______ONE__ or gp_EGV__NINE____SIX____SEVEN____NINE____TWO______FOUR____SIX______ONE__ or gp_EGV__NINE____FIVE____NINE____SEVEN____THREE______FOUR____SIX______ONE__ or gp_EGW__ZERO____ONE____FIVE____SIX____FIVE______FOUR____SIX______ONE__ or gp_EGW__ZERO____EIGHT____FIVE____FOUR____FOUR______FOUR____SIX______ONE__ or gp_EGV__NINE____ONE____SEVEN____ZERO____SEVEN______FOUR____SIX______ONE__ or gp_EGW__ZERO____THREE____EIGHT____THREE____THREE______FOUR____SIX______ONE__ or gp_EGW__ZERO____NINE____SEVEN____SEVEN____ONE______FOUR____SIX______ONE__ or gp_EGW__ZERO____THREE____EIGHT____NINE____SEVEN______FOUR____SIX______ONE__ or gp_EGV__NINE____SIX____SEVEN____ONE____SEVEN______FOUR____SIX______ONE__ or gp_EGV__NINE____ONE____EIGHT____NINE____FIVE______FOUR____SIX______ONE__ or gp_EGW__ZERO____ONE____FOUR____ONE____EIGHT______FOUR____SIX______ONE__ or gp_EGW__ZERO____ZERO____ONE____FIVE____NINE______FOUR____SIX______ONE__ or gp_EGV__NINE____FOUR____SIX____EIGHT____NINE______FOUR____SIX______ONE__ or gp_EGW__ZERO____NINE____SIX____SEVEN____FIVE______FOUR____SIX______ONE__ or gp_EGV__NINE____ONE____SEVEN____ZERO____ZERO______FOUR____SIX______ONE__ or gp_EGV__NINE____FOUR____FIVE____TWO____TWO______FOUR____SIX______ONE__ or gp_EGW__ZERO____FOUR____THREE____FOUR____SEVEN______FOUR____SIX______ONE__ or gp_EGW__ONE____ZERO____SEVEN____NINE____FIVE______FOUR____SIX______ONE__ or gp_EGW__ZERO____THREE____FIVE____SIX____FIVE______FOUR____SIX______ONE__ or gp_EGW__ZERO____ONE____FIVE____ZERO____THREE______FOUR____SIX______ONE__ or gp_EGW__ONE____ZERO____TWO____ZERO____EIGHT______FOUR____SIX______ONE__ or gp_EGV__NINE____ONE____SEVEN____ZERO____SIX______FOUR____SIX______ONE__ or gp_EGW__ZERO____FOUR____ONE____FOUR____SEVEN______FOUR____SIX______ONE__ or gp_EGV__NINE____TWO____SIX____ONE____THREE______FOUR____SIX______ONE__ or gp_EGW__ZERO____SEVEN____ONE____EIGHT____ZERO______FOUR____SIX______ONE__ or gp_EGW__ZERO____ZERO____FIVE____ZERO____THREE______FOUR____SIX______ONE__ or gp_EGV__NINE____EIGHT____TWO____ONE____SIX______FOUR____SIX______ONE__ or gp_EGW__ONE____ZERO____TWO____ZERO____FIVE______FOUR____SIX______ONE__ or gp_EGW__ONE____ZERO____TWO____SIX____SIX______FOUR____SIX______ONE__ or gp_EGW__ZERO____NINE____SEVEN____EIGHT____THREE______FOUR____SIX______ONE__ or gp_EGV__NINE____TWO____ONE____NINE____SIX______FOUR____SIX______ONE__ or gp_EGW__ZERO____ONE____EIGHT____ONE____FIVE______FOUR____SIX______ONE__ or gp_EGV__NINE____FOUR____FIVE____TWO____THREE______FOUR____SIX______ONE__ or gp_EGW__ZERO____ZERO____THREE____ONE____ONE______FOUR____SIX______ONE__ or gp_EGW__ZERO____THREE____SEVEN____ZERO____NINE______FOUR____SIX______ONE__ or gp_EGV__NINE____EIGHT____THREE____SEVEN____NINE______FOUR____SIX______ONE__ or gp_EGV__NINE____NINE____SIX____SEVEN____EIGHT______FOUR____SIX______ONE__ or gp_EGV__NINE____THREE____ZERO____NINE____NINE______FOUR____SIX______ONE__ or gp_EGV__NINE____THREE____FIVE____TWO____EIGHT______FOUR____SIX______ONE__ or gp_EGV__NINE____EIGHT____THREE____EIGHT____ONE______FOUR____SIX______ONE__ or gp_EGW__ONE____TWO____FOUR____SEVEN____NINE______FOUR____SIX______ONE__ or gp_EGV__NINE____EIGHT____FIVE____TWO____FOUR______FOUR____SIX______ONE__ or gp_EGW__ONE____THREE____TWO____EIGHT____FOUR______FOUR____SIX______ONE__ or gp_EGV__NINE____THREE____SIX____FIVE____NINE______FOUR____SIX______ONE__ or gp_EGV__NINE____FIVE____TWO____FOUR____ONE______FOUR____SIX______ONE__ or gp_EGW__ZERO____NINE____SEVEN____SEVEN____ZERO______FOUR____SIX______ONE__ or gp_EGV__NINE____SEVEN____FIVE____SIX____NINE______FOUR____SIX______ONE__

8. phosphoglycerate kinase (MNXR102538~)
   3-phospho-D-glycerate + ATP <-> 3-phospho-D-glyceroyl-phosphate + ADP  (cytosol)
   Genes: gp_EGW__ZERO____SEVEN____SIX____NINE____THREE______FOUR____SIX______ONE__ or gp_EGW__ZERO____ZERO____THREE____ONE____TWO______FOUR____SIX______ONE__ or gp_EGW__ZERO____FIVE____EIGHT____THREE____THREE______FOUR____SIX______ONE__ or gp_EGW__ZERO____THREE____SEVEN____NINE____TWO______FOUR____SIX______ONE__ or gp_EGW__ZERO____THREE____SEVEN____NINE____THREE______FOUR____SIX______ONE__

9. glucokinase (MNXR100612)
   D-glucopyranose + ATP -> D-glucopyranose 6-phosphate + ADP + H+  (cytosol)
   Genes: gp_EGV__NINE____SIX____THREE____FOUR____ZERO______FOUR____SIX______ONE__ or gp_EGV__NINE____SIX____FOUR____EIGHT____NINE______FOUR____SIX______ONE__ or gp_EGW__ZERO____EIGHT____SIX____TWO____SIX______FOUR____SIX______ONE__ or gp_EGW__ZERO____TWO____FOUR____TWO____ZERO______FOUR____SIX______ONE__ or gp_EGV__NINE____THREE____SEVEN____EIGHT____THREE______FOUR____SIX______ONE__ or gp_EGV__NINE____THREE____SEVEN____EIGHT____FOUR______FOUR____SIX______ONE__ or gp_EGV__NINE____FIVE____EIGHT____SIX____TWO______FOUR____SIX______ONE__

10. glucose-6-phosphate dehydrogenase (MNXR99907~~~)
   D-glucopyranose 6-phosphate + NADP+ -> 6-phospho D-glucono-1,5-lactone + NADPH + H+  (cytosol)
   Genes: gp_EGW__ONE____ONE____THREE____EIGHT____ZERO______FOUR____SIX______ONE__ or gp_EGV__NINE____SIX____SIX____ZERO____SEVEN______FOUR____SIX______ONE__

11. 6-phosphogluconolactonase (MNXR188641)
   6-phospho D-glucono-1,5-lactone + H2O -> H+ + D-gluconate 6-phosphate  (cytosol)
   Genes: gp_EGV__NINE____SEVEN____FOUR____SEVEN____FIVE______FOUR____SIX______ONE__ or gp_EGV__NINE____SIX____SIX____ZERO____SEVEN______FOUR____SIX______ONE__

12. phosphogluconate dehydrogenase [NAD(P)+-dependent, decarboxylating] (MNXR115649)
   D-gluconate 6-phosphate + NAD(P)+ -> CO2 + NAD(P)H + D-ribulose 5-phosphate  (cytosol)
   Genes: gp_EGW__ZERO____EIGHT____FOUR____ZERO____ONE______FOUR____SIX______ONE__

13. ribulose-phosphate 3-epimerase (MNXR104083)
   D-ribulose 5-phosphate <-> D-xylulose 5-phosphate  (cytosol)
   Genes: gp_EGV__NINE____ONE____NINE____FOUR____FOUR______FOUR____SIX______ONE__

14. phosphoglycerate mutase (MNXR102547~~)
   2-phospho-D-glycerate <-> 3-phospho-D-glycerate  (cytosol)
   Genes: gp_EGV__NINE____EIGHT____FOUR____ZERO____FOUR______FOUR____SIX______ONE__ or gp_EGW__ZERO____EIGHT____SIX____ONE____NINE______FOUR____SIX______ONE__ or gp_EGV__NINE____THREE____FOUR____SEVEN____FOUR______FOUR____SIX______ONE__ or gp_EGW__ONE____FOUR____ZERO____FIVE____FOUR______FOUR____SIX______ONE__ or gp_EGV__NINE____NINE____TWO____EIGHT____TWO______FOUR____SIX______ONE__